Unassigned in Tyzzerella nov ERR171258
Subsystem of AGORA2 Tyzzerella nov ERR171258, a genome-scale metabolic model of Tyzzerella nov ERR171258, version 2.01. It holds 3 reactions and 3 genes.

reaction | equation | compartment | EC | gene rule | PMID
OAADC: Oxaloacetate Decarboxylase | H+ + Oxaloacetate -> CO2 + Pyruvate | cytosol | 1.1.1.38, 1.1.1.40, 4.1.1.-, 4.1.1.3 | ERR171258.contigs.RAST.CDS.843 or ERR171258.contigs.RAST.CDS.844 | -
r0422: Isocitrate:NADP+ Oxidoreductase (Decarboxylating) Ec:1.1.1.42 | Isocitrate + NADP+ <-> oxalatosuccinate(3-) + H+ + NADPH | cytosol | 1.1.1.42 | ERR171258.contigs.RAST.CDS.2303 | -
r0082: Oxalosuccinate:NADP+ Oxidoreductase (Decarboxylating) Ec:1.1.1.42 | oxalatosuccinate(3-) + H+ -> 2-Oxoglutarate + CO2 | cytosol | 1.1.1.42 | ERR171258.contigs.RAST.CDS.2303 | -

Genes: ERR171258.contigs.RAST.CDS.843, ERR171258.contigs.RAST.CDS.844, ERR171258.contigs.RAST.CDS.2303